Model Exported from COBRA Toolbox (jensenlab/BacterAI): Pentose and glucuronate interconversions
Organism: an organism or community that the file does not name
4 reactions and 4 genes.
The model file names no subsystems; reactions are grouped by the subsystem or pathway that their identifiers have in BiGG, VMH, KEGG or MetaCyc, so a group may be only a fragment of its pathway.

1. UTP:alpha-D-glucose-1-phosphate uridylyltransferase (R00289), EC 2.7.7.9
   UTP + Glucose-1-phosphate <=> PPi + UDP-glucose  (cytosol)
   Genes: SMU_322c

2. 3-dehydro-L-gulonate-6-phosphate carboxy-lyase (R07125), EC 4.1.1.85
   H+ + 3-keto-L-gulonate-6-phosphate => CO2 + L-Xylulose 5-phosphate  (cytosol)
   Genes: SMU_273

3. L-ribulose-5-phosphate 3-epimerase (R03244), EC 5.1.3.22
   L-Xylulose 5-phosphate => L-ribulose-5-phosphate  (cytosol)
   Genes: SMU_274

4. L-ribulose-5-phosphate 4-epimerase (R05850), EC 5.1.3.4
   L-ribulose-5-phosphate <=> D-Xylulose5-phosphate  (cytosol)
   Genes: SMU_275

Genes: SMU_322c, SMU_274, SMU_275, SMU_273